Prokaryote_Universal (emmamglass/reconstructor): oleoresin monoterpene volatiles biosynthesis
Organism: an organism or community that the file does not name
4 reactions.
The model file names no subsystems; reactions are grouped by the subsystem or pathway that their identifiers have in BiGG, VMH, KEGG or MetaCyc, so a group may be only a fragment of its pathway.

reaction | equation | compartment | EC | gene rule | PMID
geranyl-diphosphate diphosphate-lyase (cyclizing; tricyclene-forming) | Geranyldiphosphate <-> PPi + H+ + 1,7,7-trimethyltricyclo[2.2.1.0(2,6)]heptane | cytosol | 4.2.3.105 | - | -
Geranyl-Diphosphate Diphosphate-Lyase [Cyclizing, (+)-Car-3-Ene-Forming] | Geranyldiphosphate -> PPi + H+ + (+)-3-Carene | cytosol | 4.2.3.107 | - | -
Geranyl-Diphosphate Diphosphate-Lyase [Cyclizing, (-)-Camphene-Forming] | Geranyldiphosphate <-> PPi + H+ + (-)-(1S,4R)-camphene | cytosol | 4.2.3.117 | - | -
(-)-Beta-Phellandrene Synthase | Geranyldiphosphate -> PPi + H+ + (-)-beta-Phellandrene | cytosol | 4.2.3.52 | - | -